One subsystem of AGORA2 Bacillus cereus MC67, a genome-scale metabolic model of Bacillus cereus MC67, version 2.01: 8 reactions and 13 genes.

1. Alanyl Aminopeptidase (Cys-Gly), EC 3.4.11.1, 3.4.11.2, 3.4.11.23, 3.4.13.-, 3.4.13.18
   L-cysteinylglycine + H2O -> L-cysteine + Glycine  (cytosol)
   Genes: (WP_002158547.1 or II3_RS03710 or II3_RS11695 or II3_RS10355) or II3_RS13560 or (II3_RS18860 or II3_RS17200) or II3_RS25250
   Rhea 28786; KEGG R00899; MetaNetX MNXR95828

2. Gamma-Glutamylcysteine Synthetase, EC 6.3.2.2
   ATP + L-cysteine + L-glutamate -> ADP + gamma-L-Glutamyl-L-cysteine + H+ + phosphate  (cytosol)
   Rhea 13288; KEGG R00894; MetaNetX MNXR100074

3. Glutathione Synthetase, EC 6.3.2.3
   ATP + gamma-L-Glutamyl-L-cysteine + Glycine -> ADP + Reduced glutathione + H+ + phosphate  (cytosol)
   Rhea 13560; KEGG R00497; MetaNetX MNXR100450

4. Glutathione: 15-HPETE oxidoreductase
   15(S)-HPETE(1-) + 2 Reduced glutathione <-> Oxidized glutathione + H2O + (15S)-15-Hydroxy-5,8,11-cis-13-trans-eicosatetraenoate  (cytosol)
   Genes: WP_002158088.1

5. Glutathione Peroxidase, EC 1.11.1.9
   2 Reduced glutathione + Hydrogen peroxide -> Oxidized glutathione + 2 H2O  (cytosol)
   Genes: WP_002158088.1 or WP_002158088.1
   MetaNetX MNXR2828

6. 5-Oxoproline Amidohydrolase (ATP-Hydrolysing) (Ir), EC 3.5.2.9
   5-oxoprolinate + ATP + 2 H2O -> ADP + L-glutamate + H+ + phosphate  (cytosol)
   Genes: II3_RS11650 or WP_002159742.1
   MetaNetX MNXR33124

7. Gamma-glutamyltransferase, EC 2.3.2.2
   L-cysteinylglycine + L-glutamate -> Reduced glutathione + H2O  (cytosol)
   MetaNetX MNXR31648

8. trypanothione:hydroperoxide oxidoreductase
   N1,N8-Bis(glutathionyl)spermidine + Hydroperoxide <-> H2O + ROH + Trypanothione disulfide  (cytosol)
   Genes: WP_002010353.1 or WP_000924420.1

Genes: WP_002158547.1, II3_RS03710, II3_RS11695, II3_RS10355, II3_RS13560, II3_RS18860, II3_RS17200, II3_RS25250, WP_002158088.1, II3_RS11650, WP_002159742.1, WP_002010353.1, WP_000924420.1

Subsystem: Glutathione metabolism